A KEGG organism pathway
Organism: Chryseobacterium sp. C-71 (Prokaryotes > Bacteria > Bacteroidota > Chryseobacterium)
Projected from a reference pathway through KEGG orthologs, so not all of it need apply to this organism.

## Reaction sequence 1 (genes listed for only part of it)
1. Acetyl-CoA <=> Acetoacetyl-CoA. 2 Acetyl-CoA <=> CoA + Acetoacetyl-CoA (R00238, EC 2.3.1.9). Catalysed by acetyl-CoA C-acetyltransferase: LNP04_03015.
2. Acetoacetyl-CoA + Acetyl-CoA => (S)-3-Hydroxy-3-methylglutaryl-CoA. (S)-3-Hydroxy-3-methylglutaryl-CoA + CoA <=> Acetyl-CoA + H2O + Acetoacetyl-CoA (R01978, EC 2.3.3.10). Catalysed by hydroxymethylglutaryl-CoA synthase: LNP04_05645.
3. (S)-3-Hydroxy-3-methylglutaryl-CoA => Acetoacetate + Acetyl-CoA. (S)-3-Hydroxy-3-methylglutaryl-CoA <=> Acetyl-CoA + Acetoacetate (R01360, EC 4.1.3.4). Catalysed by hydroxymethylglutaryl-CoA lyase: LNP04_11725.
4. Acetoacetate <=> (R)-3-Hydroxybutanoate. Reaction R01361. No gene is listed for this step.
5. From the product of step 3: Acetoacetate => Acetone. Reaction R01366. No gene is listed for this step.

## Further reactions
  Succinate semialdehyde => Succinate. Succinate semialdehyde + NAD+ + H2O <=> Succinate + NADH + H+ (R00713, EC 1.2.1.16). Catalysed by succinate-semialdehyde dehydrogenase / glutarate-semialdehyde dehydrogenase: LNP04_08530.
  Succinate semialdehyde => Succinate. Succinate semialdehyde + NADP+ + H2O <=> Succinate + NADPH + H+ (R00714, EC 1.2.1.16, 1.2.1.79). Catalysed by succinate-semialdehyde dehydrogenase / glutarate-semialdehyde dehydrogenase: LNP04_08530.
  Acetoacetate <=> Acetoacetyl-CoA. Succinyl-CoA + Acetoacetate <=> Succinate + Acetoacetyl-CoA (R00410, EC 2.8.3.5). Catalysed by 3-oxoacid CoA-transferase subunit A: LNP04_18955; 3-oxoacid CoA-transferase subunit B: LNP04_18965.
  Succinate <=> Fumarate. Quinone + Succinate <=> Hydroquinone + Fumarate (R02164, EC 1.3.5.1). Catalysed by succinate dehydrogenase flavoprotein subunit: LNP04_08610; succinate dehydrogenase iron-sulfur subunit: LNP04_08605; succinate dehydrogenase cytochrome b subunit: LNP04_08615.
  Crotonoyl-CoA <=> (S)-3-Hydroxybutanoyl-CoA. (S)-3-Hydroxybutanoyl-CoA <=> Crotonoyl-CoA + H2O (R03026, EC 4.2.1.150). Catalysed by short-chain-enoyl-CoA hydratase: LNP04_09760.
  (S)-3-Hydroxybutanoyl-CoA <=> Acetoacetyl-CoA. (S)-3-Hydroxybutanoyl-CoA + NAD+ <=> Acetoacetyl-CoA + NADH + H+ (R01975, EC 1.1.1.35). Catalysed by 3-hydroxyacyl-CoA dehydrogenase: LNP04_02405.
  (S)-3-Hydroxybutanoyl-CoA <=> Acetoacetyl-CoA. (S)-3-Hydroxybutanoyl-CoA + NADP+ <=> Acetoacetyl-CoA + NADPH + H+ (R01976, EC 1.1.1.157). Catalysed by 3-hydroxybutyryl-CoA dehydrogenase: LNP04_04490, LNP04_14115.

Name of this pathway: Butanoate metabolism - Chryseobacterium sp. C-71
KEGG pathway ctur00650
Class: Metabolism > Carbohydrate metabolism
